AGORA2 Bacillus cereus BAG6O 2: Pentose and glucuronate interconversions
Organism: Bacillus cereus BAG6O 2
15 reactions and 34 genes.

1. 2,5-dioxopentanoate:NADP+ 5-oxidoreductase (25DOPOX), EC 1.2.1.3, 1.2.1.26
   2,5-Dioxopentanoate + H2O + NADP+ <-> 2-Oxoglutarate + 2 H+ + NADPH  (cytosol)
   Genes: IEM_RS27680

2. L-arabinitol:NADP oxidoreductase (ABTOXy), EC 1.1.1.21
   L-arabinitol + NADP+ <-> L-arabinose + H+ + NADPH  (cytosol)
   Genes: IEM_RS22435 or IEM_RS12645 or IEM_RS07995

3. L-arabinose isomerase (ARAI), EC 5.3.1.4
   L-arabinose <-> L-Ribulose  (cytosol)
   Genes: IEM_RS13485 or IEM_RS13515 or IEM_RS13520 or IEM_RS26430 or IEM_RS02665 or WP_002112970.1 or IEM_RS25035 or WP_002112980.1

4. 2-dehydro-3-deoxygluconokinase (DDGLK), EC 2.7.1.178, 2.7.1.45
   2-Dehydro-3-deoxy-D-gluconate + ATP -> 2-Dehydro-3-deoxy-D-gluconate 6-phosphate + ADP + H+  (cytosol)
   Genes: IEM_RS28430

5. D ribose aldose ketose isomerase (DRIBI)
   D-ribose <-> D-ribulose  (cytosol)
   Genes: IEM_RS20265

6. L-Galactono-1,4-lactone:oxygen 3-oxidoreductase (GLACOR)
   L-Galactono-1,4-lactone + O2 <-> L-ascorbate + Hydrogen peroxide + H+  (cytosol)
   Genes: WP_002202859.1 or WP_002109887.1

7. D-Galactono-1,4-lactone hydroxyacylhydrolase (GLHAH)
   gamma-D-Galactonolactone + H2O <-> D-Galactonate + H+  (cytosol)
   Genes: WP_002029319.1

8. ATP:D-galacturonate 1-phosphotransferase (GLRNTPT)
   ATP + D-Galacturonate <-> ADP + D-Galacturonate 1-phosphate  (cytosol)
   Genes: IEM_RS21470 or IEM_RS02795 or WP_002015274.1 or IEM_RS03110 or WP_002110525.1 or WP_002110599.1

9. glucuronate isomerase (D-glucuronate) (GUI1), EC 5.3.1.12
   D-glucuronate <-> D-Fructuronate  (cytosol)
   Genes: WP_002201199.1

10. glucuronate isomerase (D-galacturonate) (GUI2), EC 5.3.1.12
   D-Galacturonate <-> D-Tagaturonate  (cytosol)
   Genes: WP_002201199.1

11. ATP:D-ribulose-5-phosphate 1-phosphotransferase (PRKIN), EC 2.7.1.19
   ATP + D-ribulose 5-phosphate(2-) <-> ADP + H+ + D-Ribulose 1,5-bisphosphate  (cytosol)
   Genes: WP_002202909.1

12. L-ribulose-5-phosphate 3-epimerase (RB5PE), EC 5.1.3.22, 5.-.-.-
   L-Ribulose 5-phosphate <-> L-Xylulose 5-phosphate  (cytosol)
   Genes: 1053193.3.1410_38.peg

13. UDP galactose:undecaprenyl-phosphate galactose phosphotransferase (UCPGPT)
   Undecaprenyl phosphate + UDP-D-galactose(2-) <-> alpha-D-Galactosyl-diphosphoundecaprenol + UMP  (cytosol)
   Genes: IEM_RS13580

14. UDPglucoseNAD+ oxidoreductase (UDPGDr), EC 1.1.1.22
   H2O + 2 NAD+ + UDPglucose <-> 3 H+ + 2 NADH + UDP-D-glucuronate  (cytosol)
   Genes: IEM_RS13185 or IEM_RS23595 or WP_002112985.1 or WP_050552604.1 or IEM_RS13530

15. xylose isomerase (XYLI1), EC 5.3.1.5
   aldehydo-D-xylose <-> D-xylulose  (cytosol)
   Genes: IEM_RS11845 or WP_002112570.1